One subsystem of AGORA2 Streptococcus mutans S1B, a genome-scale metabolic model of Streptococcus mutans S1B, version 2.01: 27 reactions and 21 genes.

1. acyl-CoA dehydrogenase (Isobutiryl-CoA), EC 1.3.8.1
   2 isobutyryl-CoA(4-) + O2 -> 2 2-Methylprop-2-enoyl-CoA + 2 H2O  (cytosol)
   Genes: SMU102_RS06990
   MetaNetX MNXR428

2. dihydroxy-acid dehydratase (2,3-dihydroxy-3-methylbutanoate), EC 4.2.1.9
   (R)-2,3-Dihydroxy-3-methylbutanoate -> 3-methyl-2-oxobutanoate + H2O  (cytosol)
   Genes: 857105.3.415.peg
   MetaNetX MNXR68691

3. 3-methyl-2-oxobutanoate synthase, EC 2.3.3.13, 4.1.3.12
   3-Carboxy-3-hydroxy-4-methylpentanoate + CoA + H+ <-> 3-methyl-2-oxobutanoate + Acetyl-CoA + H2O  (cytosol)
   Genes: 857105.3.593.peg
   MetaNetX MNXR3135

4. Valine Transaminase, EC 2.6.1.42, 2.6.1.6
   2-Oxoglutarate + L-valine <-> 3-methyl-2-oxobutanoate + L-glutamate  (cytosol)
   Genes: 857105.3.1533_18.peg
   KEGG R01214; MetaNetX MNXR96230

5. Isoleucine Transaminase, EC 2.6.1.42
   2-Oxoglutarate + L-isoleucine <-> 3-methyl-2-oxopentanoate + L-glutamate  (cytosol)
   Genes: 857105.3.1533_18.peg
   Rhea 24804; KEGG R02199; MetaNetX MNXR96228

6. 2-oxoisovalerate dehydrogenase (acylating; 3-methyl-2-oxopentanoate), EC 1.2.1.25
   3-methyl-2-oxopentanoate + CoA + NAD+ -> 2-methylbutanoyl-CoA(4-) + CO2 + NADH  (cytosol)
   MetaNetX MNXR79602

7. (S)-2-methylbutanoyl-CoA:oxygen 2,3-oxidoreductase, EC 1.3.8.1
   2 2-methylbutanoyl-CoA(4-) + O2 -> 2 2-methylcrotonoyl-CoA(4-) + 2 H2O  (cytosol)
   Genes: SMU102_RS06990
   MetaNetX MNXR79601

8. Leucine Transaminase, EC 2.6.1.42, 2.6.1.6, 2.6.1.67
   2-Oxoglutarate + L-leucine <-> 4-methyl-2-oxopentanoate + L-glutamate  (cytosol)
   Genes: 857105.3.1533_18.peg
   Rhea 18324; KEGG R01090; MetaNetX MNXR96229

9. 2-oxoisovalerate dehydrogenase (acylating; 4-methyl-2-oxopentaoate), EC 1.2.1.25
   4-methyl-2-oxopentanoate + CoA + NAD+ <-> CO2 + Isovaleryl-CoA + NADH  (cytosol)
   MetaNetX MNXR3955

10. (2R,3S)-3-methylmalate:NAD+ oxidoreductase
   D-erythro-3-Methylmalate + NAD+ -> 2-Oxobutanoate + CO2 + NADH  (cytosol)
   Genes: 857105.3.594.peg

11. (S)-2-Aceto-2-hydroxybutanoate pyruvate-lyase (carboxylating), EC 2.2.1.6
   2-Oxobutanoate + Hydroxy ethyl Thiamin diphosphate <-> (S)-2-Aceto-2-hydroxybutanoate + Thiamine diphosphate  (cytosol)
   Genes: 857105.3.36_6.peg or 857105.3.37_7.peg
   MetaNetX MNXR79679

12. (S)-2-Aceto-2-hydroxybutanoate isomerase, EC 1.1.1.86, 5.4.99.3
   (S)-2-Aceto-2-hydroxybutanoate <-> (R)-3-Hydroxy-3-methyl-2-oxopentanoate  (cytosol)
   Genes: (SMU102_RS09435 or ilvC [WP_002262760.1]) or (ilvC [WP_002262760.1] or SMU102_RS09435)
   MetaNetX MNXR76597

13. (R)-2,3-Dihydroxy-3-methylpentanoate:NADP+ oxidoreductase, EC 1.1.1.86
   (R)-2,3-Dihydroxy-3-methylpentanoate + NADP+ <-> (R)-3-Hydroxy-3-methyl-2-oxopentanoate + H+ + NADPH  (cytosol)
   Genes: (SMU102_RS09435 or ilvC [WP_002262760.1]) or (ilvC [WP_002262760.1] or SMU102_RS09435)
   MetaNetX MNXR83171

14. ketol-acid reductoisomerase (2-Acetolactate), EC 1.1.1.86
   (S)-2-Aceto-2-hydroxybutanoate + H+ + NADPH <-> (R)-2,3-Dihydroxy-3-methylpentanoate + NADP+  (cytosol)
   Genes: 857105.3.38.peg

15. Dihydroxy-acid dehydratase (2,3-dihydroxy-3-methylpentanoate), EC 4.2.1.9
   (R)-2,3-Dihydroxy-3-methylpentanoate -> 3-methyl-2-oxopentanoate + H2O  (cytosol)
   Genes: 857105.3.415.peg
   MetaNetX MNXR79704

16. pyruvatethiamin diphosphate acetaldehydetransferase, EC 2.2.1.6
   H+ + Pyruvate + Thiamine diphosphate -> CO2 + Hydroxy ethyl Thiamin diphosphate  (cytosol)
   Genes: (SMU102_RS09445 and (ilvN [WP_002262761.1] or SMU102_RS09440)) or SMU102_RS05175 or (SMU102_RS03155 and SMU102_RS03150) or (I6L88_RS07820 [WP_002262762.1] or alsS [WP_002264615.1])
   MetaNetX MNXR73600

17. 2-Acetolactate pyruvate-lyase (carboxylating), EC 2.2.1.6
   (S)-2-Acetolactate + Thiamine diphosphate <-> Hydroxy ethyl Thiamin diphosphate + Pyruvate  (cytosol)
   Genes: 857105.3.36_6.peg or 857105.3.37_7.peg
   MetaNetX MNXR70454

18. acetolactate synthase, EC 2.2.1.6
   H+ + 2 Pyruvate -> (S)-2-Acetolactate + CO2  (cytosol)
   Genes: I6L88_RS07820 [WP_002262762.1] or alsS [WP_002264615.1]
   MetaNetX MNXR68259

19. (S)-2-Acetolactate isomerase, EC 5.4.99.3, 1.1.1.86
   (S)-2-Acetolactate <-> 2-Oxo-3-hydroxyisovalerate  (cytosol)
   Genes: 857105.3.38.peg
   MetaNetX MNXR74397

20. ketol-acid reductoisomerase (2,3-dihydroxy-3-methylbutanoate), EC 1.1.1.86
   (R)-2,3-Dihydroxy-3-methylbutanoate + NADP+ <-> 2-Oxo-3-hydroxyisovalerate + H+ + NADPH  (cytosol)
   Genes: 857105.3.38.peg
   MetaNetX MNXR74267

21. ketol-acid reductoisomerase (2,3-dihydroxy-3-methylbutanoate), EC 1.1.1.86
   (R)-2,3-Dihydroxy-3-methylbutanoate + NADP+ <-> (S)-2-Acetolactate + H+ + NADPH  (cytosol)
   Genes: 857105.3.38.peg
   MetaNetX MNXR69294

22. Lipoamide synthase, EC 1.2.4.1
   S-Acetyldihydrolipoamide + Thiamine diphosphate -> Hydroxy ethyl Thiamin diphosphate + lipoamide  (cytosol)
   Genes: SMU102_RS03150 and SMU102_RS03155
   MetaNetX MNXR79609

23. 3-isopropylmalate dehydrogenase (EC 1.1.1.85)
   3-Carboxy-2-hydroxy-4-methylpentanoate + NAD+ <-> 3-Carboxy-4-methyl-2-oxopentanoate + H+ + NADH  (cytosol)
   Genes: 857105.3.594.peg
   MetaNetX MNXR3132

24. 2-Oxo-4-methyl-3-carboxypentanoate decarboxylation, EC 1.1.1.85
   3-Carboxy-4-methyl-2-oxopentanoate + H+ -> 4-methyl-2-oxopentanoate + CO2  (cytosol)
   MetaNetX MNXR3962

25. 3-isopropylmalate dehydratase, EC 4.2.1.33
   3-Carboxy-2-hydroxy-4-methylpentanoate <-> 2-Isopropylmaleate + H2O  (cytosol)
   Genes: 857105.3.595_15.peg or 857105.3.596_16.peg
   MetaNetX MNXR3134

26. 2-isopropylmalate hydratase, EC 4.2.1.33
   2-Isopropylmaleate + H2O <-> 3-Carboxy-3-hydroxy-4-methylpentanoate  (cytosol)
   Genes: 857105.3.595_15.peg or 857105.3.596_16.peg
   MetaNetX MNXR3133

27. (2R,3S)-2-methylmalyl-CoA hydro-lyase (2-methylfumaryl-CoA-forming)
   L-erythro-3-Methylmalyl-CoA <-> H2O + H+ + Mesaconyl-CoA  (cytosol)
   Genes: WP_002264077.1

Subsystem: Valine, leucine, and isoleucine metabolism